Glycolysis / Gluconeogenesis in an organism or community that the file does not name
Subsystem of C2R09 (sirno/niche_expansion_data), a genome-scale metabolic model of an organism or community that the file does not name. It holds 21 reactions and 26 genes.
The model file names no subsystems; reactions are grouped by the subsystem or pathway that their identifiers have in BiGG, VMH, KEGG or MetaCyc, so a group may be only a fragment of its pathway.

- Ethanol + Nicotinamide adenine dinucleotide phosphate <-> Acetaldehyde + H+ + Nicotinamide adenine dinucleotide phosphate - reduced in the cytosol. Alcohol dehydrogenase (ethanol, NADP) (EC 1.1.1.1, 1.1.1.184, 1.1.1.2), encoded by SEED_fig_6666666_289153_peg_2092.
- D-Glycerate 2-phosphate <-> H2O + Phosphoenolpyruvate in the cytosol. Enolase (EC 4.2.1.11), encoded by SEED_fig_6666666_289153_peg_2503.
- ADP + H+ + Phosphoenolpyruvate -> ATP + Pyruvate in the cytosol. Pyruvate kinase (EC 2.7.1.40), encoded by SEED_fig_6666666_289153_peg_2283 or SEED_fig_6666666_289153_peg_284.
- Coenzyme A + Nicotinamide adenine dinucleotide + Pyruvate -> Acetyl-CoA + CO2 + Nicotinamide adenine dinucleotide - reduced in the cytosol. Pyruvate dehydrogenase (EC 2.3.1.12), encoded by SEED_fig_6666666_289153_peg_2209 or SEED_fig_6666666_289153_peg_2928 or SEED_fig_6666666_289153_peg_462.
- Nicotinamide adenine dinucleotide + Dihydrolipolprotein -> H+ + Nicotinamide adenine dinucleotide - reduced + Lipoylprotein in the cytosol. Glycine-cleavage complex (EC 1.8.1.4), encoded by SEED_fig_6666666_289153_peg_2928.
- ATP + D-Glucose -> ADP + D-Glucose 6-phosphate + H+ in the cytosol. Hexokinase (D-glucose:ATP) (EC 2.7.1.2), encoded by SEED_fig_6666666_289153_peg_1284 or SEED_fig_6666666_289153_peg_3202.
- D-Glucose 6-phosphate <-> D-Fructose 6-phosphate in the cytosol. Glucose-6-phosphate isomerase (EC 5.3.1.9), encoded by SEED_fig_6666666_289153_peg_2192.
- ATP + D-Fructose 6-phosphate -> ADP + D-Fructose 1,6-bisphosphate + H+ in the cytosol. Phosphofructokinase (EC 2.7.1.11), encoded by SEED_fig_6666666_289153_peg_1739.
- D-Fructose 1,6-bisphosphate <-> Dihydroxyacetone phosphate + Glyceraldehyde 3-phosphate in the cytosol. Fructose-bisphosphate aldolase (EC 4.1.2.13), encoded by SEED_fig_6666666_289153_peg_196 or SEED_fig_6666666_289153_peg_2983.
- Dihydroxyacetone phosphate <-> Glyceraldehyde 3-phosphate in the cytosol. Triose-phosphate isomerase (EC 5.3.1.1), encoded by SEED_fig_6666666_289153_peg_194 or SEED_fig_6666666_289153_peg_2131.
- Glyceraldehyde 3-phosphate + Nicotinamide adenine dinucleotide + Phosphate <-> 3-Phospho-D-glyceroyl phosphate + H+ + Nicotinamide adenine dinucleotide - reduced in the cytosol. Glyceraldehyde-3-phosphate dehydrogenase (EC 1.2.1.59), encoded by SEED_fig_6666666_289153_peg_3186.
- 3-Phospho-D-glyceroyl phosphate + H+ + Nicotinamide adenine dinucleotide phosphate - reduced -> Glyceraldehyde 3-phosphate + Nicotinamide adenine dinucleotide phosphate + Phosphate in the cytosol. Glyceraldehyde-3-phosphate dehydrogenase (NAD(P)+) (phosphorylating) (EC 1.2.1.59), encoded by SEED_fig_6666666_289153_peg_3186.
- 3-Phospho-D-glycerate + ATP <-> 3-Phospho-D-glyceroyl phosphate + ADP in the cytosol. Phosphoglycerate kinase (EC 2.7.2.3), encoded by SEED_fig_6666666_289153_peg_194.
- D-Fructose 1,6-bisphosphate + H2O -> D-Fructose 6-phosphate + Phosphate in the cytosol. Fructose-bisphosphatase (EC 3.1.3.11), encoded by SEED_fig_6666666_289153_peg_2836 or SEED_fig_6666666_289153_peg_889.
- GTP + Oxaloacetate -> CO2 + GDP + Phosphoenolpyruvate in the cytosol. PEPCK re (EC 4.1.1.32), encoded by SEED_fig_6666666_289153_peg_940.
- D-Glycerate 2-phosphate <-> 3-Phospho-D-glycerate in the cytosol. Phosphoglycerate mutase (EC 5.4.2.12), encoded by SEED_fig_6666666_289153_peg_1506 or SEED_fig_6666666_289153_peg_809.
- Glycogen -> Branching glycogen in the cytosol. 1,4-alpha-glucan branching enzyme (glycogen -> bglycogen) (EC 2.4.1.18), encoded by SEED_fig_6666666_289153_peg_651.
- Branching glycogen -> Glycogen in the cytosol. Glycogen debranching enzyme (bglycogen -> glycogen) (EC 2.4.1.18), encoded by SEED_fig_6666666_289153_peg_654.
- Glycogen + Phosphate -> D-Glucose 1-phosphate in the cytosol. Glycogen phosphorylase, no gene assigned.
- ATP + D-Glucose 1-phosphate + H+ -> ADPglucose + Diphosphate in the cytosol. Glucose-1-phosphate adenylyltransferase (EC 2.7.7.27), encoded by SEED_fig_6666666_289153_peg_1382 or SEED_fig_6666666_289153_peg_652.
- ADPglucose -> ADP + Glycogen + H+ in the cytosol. Glycogen synthase (ADPGlc) (EC 2.4.1.21), encoded by SEED_fig_6666666_289153_peg_653.